Glyoxylate and dicarboxylate metabolism in Streptococcus agalactiae GB00226
Subsystem of AGORA2 Streptococcus agalactiae GB00226, a genome-scale metabolic model of Streptococcus agalactiae GB00226, version 2.01. It holds 4 reactions and 5 genes.

- Carbon dioxide + glycolaldehyde -> proton + 3-hydroxypyruvate in the cytosol. Glycoaldehyde:CO2 ligase (EC 4.1.1.40), encoded by SAG0318_RS111485 or QOR44_RS02390 [WP_000660666.1].
- 3-hydroxypyruvate <-> 2-Hydroxy-3-oxopropanoate in the cytosol. hydroxypyruvate isomerase (EC 5.3.1.22), encoded by WP_000686152.1 or lacA [WP_000152527.1].
- glyoxylate + proton + Nicotinamide adenine dinucleotide - reduced -> glycolate + Nicotinamide adenine dinucleotide in the cytosol. Glycolate dehydrogenase (NAD) (EC 1.1.1.26), encoded by (SAG0318_RS113690 and SAG0318_RS113690) or SAG0318_RS113690.
- glyoxylate + proton + Nicotinamide adenine dinucleotide phosphate - reduced -> glycolate + Nicotinamide adenine dinucleotide phosphate in the cytosol. Glycolate Dehydrogenase (NADP) (EC 1.1.1.79), encoded by SAG0318_RS113690 and SAG0318_RS113690.